Generated from BioCyc Pathway/Genome Database (SystemsBioinformatics/pub-data), a genome-scale metabolic model of an organism or community that the file does not name: subsystems with one or two reactions (part 2 of 3)
The model file names no subsystems; reactions are grouped by the subsystem or pathway that their identifiers have in BiGG, VMH, KEGG or MetaCyc, so a group may be only a fragment of its pathway.

1. Carbonic acid hydro-lyase, EC 4.2.1.1
   hydrogencarbonate + H+ <-> CO2 + H2O  (CCO-CYTOSOL)
   Genes: BP3425
   Note: BIOCYC: RXN0-5224
Subsystem: cyanate degradation

1. S-(hydroxyphenylacetothiohydroximoyl)-L-cysteinephenylacetothiohydroximate-lyase (deaminating, EC 4.4.1.13
   (E)-1-(L-cystein-S-yl)-N-hydroxy-2-(4-hydroxyphenyl)ethan-1-imine + H2O -> (Z)-N-hydroxy-2-(4-hydroxyphenyl)acetimidothioate + ammonium + pyruvate + H+  (CCO-CYTOSOL)
   Genes: (BP0112) or (BP0815)
   Note: BIOCYC: RXN-19596
Subsystem: glucosinolate biosynthesis from tyrosine

1. Carbonic acid hydro-lyase, EC 4.2.1.1
   carbonic acid <-> CO2 + H2O  (CCO-CYTOSOL)
   Genes: BP3425
   Note: BIOCYC: CARBODEHYDRAT-RXN
Subsystem: Nitrogen metabolism

1. RXN-15635, EC 2.1.2.11
   5,10-methylene-tetrahydromethanopterin + 3-methyl-2-oxobutanoate + H2O <-> tetrahydromethanopterin + 2-dehydropantoate  (CCO-CYTOSOL)
   Genes: BP2850
   Note: BIOCYC: RXN-15635
2. (R)-4-phosphopantoate:beta-alanine ligase (AMP-forming), EC 6.3.2.36
   (R)-4-phosphopantoate + beta-alanine + ATP -> (R)-4'-phosphopantothenate + AMP + diphosphate + H+  (CCO-CYTOSOL)
   Genes: BP1751
   Note: BIOCYC: RXN-11781
Subsystem: phosphopantothenate biosynthesis III (archaebacteria)

1. RXN-19544, EC 4.4.1.13
   S-(6-hydroxy-4-methylhexan-4-yl)-L-cysteine + H2O -> 3-methyl-3-sulfanylhexan-1-ol + ammonium + pyruvate  (CCO-CYTOSOL)
   Genes: (BP0815) or (BP0112)
   Note: BIOCYC: RXN-19544
Subsystem: S-(6-hydroxy-4-methylhexan-4-yl)-L-cysteinylglycine degradation

1. RXN-15131
   L-cystathionine -> L-homocysteine + 2-aminoprop-2-enoate  (CCO-CYTOSOL)
   Genes: (BP0112) or (BP0815)
   Note: BIOCYC: RXN-15131
Subsystem: L-methionine biosynthesis I

1. Beta-cystathionase, EC 4.4.1.13
   L-cystathionine + H2O -> L-homocysteine + ammonium + pyruvate  (CCO-CYTOSOL)
   Genes: (BP0112) or (BP0815)
   Note: BIOCYC: CYSTATHIONINE-BETA-LYASE-RXN
Subsystem: superpathway of L-cysteine biosynthesis (fungi)

1. acyl coa transferase (c18:1(c9)), EC 6.2.1.3
   oleate + ATP + CoA -> oleoyl-CoA + AMP + diphosphate  (CCO-CYTOSOL)
   Genes: (BP2811) or (BP1099) or (BP3246)
   Note: BIOCYC: RXN-9644
Subsystem: oleate biosynthesis I (plants)

1. LINOLENOYL-RXN, EC 6.2.1.3
   alpha-linolenate + ATP + CoA -> alpha-linolenoyl-CoA + AMP + diphosphate  (CCO-CYTOSOL)
   Genes: (BP3246) or (BP1099) or (BP2811)
   Note: BIOCYC: LINOLENOYL-RXN
Subsystem: icosapentaenoate biosynthesis II (6-desaturase, mammals)

1. (S)-3-Hydroxybutanoyl-CoA:NADP+ oxidoreductase, EC 1.1.1.36
   acetoacetyl-CoA + NADPH + H+ -> (3R)-3-hydroxybutanoyl-CoA + NADP+  (CCO-CYTOSOL)
   Genes: (BP0772) or (BP1150)
   Note: BIOCYC: RXN-5901
Subsystem: polyhydroxybutanoate biosynthesis

1. RXN-9673, EC 6.2.1.3
   linoleate + ATP + CoA -> linoleoyl-CoA + AMP + diphosphate  (CCO-CYTOSOL)
   Genes: (BP3246) or (BP1099) or (BP2811)
   Note: BIOCYC: RXN-9673
Subsystem: gamma-linolenate biosynthesis II (animals)

1. RXN-12560, EC 1.1.1.36
   (3R)-3-hydroxypentanoyl-CoA + NADP+ -> 3-oxopentanoyl-CoA + NADPH + H+  (CCO-CYTOSOL)
   Genes: (BP0772) or (BP1150)
   Note: BIOCYC: RXN-12560
2. RXN-12561, EC 2.3.1.9
   3-oxopentanoyl-CoA + CoA -> propanoyl-CoA + acetyl-CoA  (CCO-CYTOSOL)
   Genes: (BP0332) or (BP0447) or (BP2759)
   Note: BIOCYC: RXN-12561
Subsystem: 4-oxopentanoate degradation

1. aldehyde dehydrogenase (octanal, NAD), EC 1.2.1.3
   1-octanal + NAD+ + H2O -> octanoate + NADH + 2 H+  (CCO-CYTOSOL)
   Genes: (BP2157) or (BP0360)
   Note: BIOCYC: R222-RXN
2. fatty-acid--CoA ligase (octanoate), peroxisomal, EC 6.2.1.3
   octanoate + ATP + CoA -> octanoyl-CoA + AMP + diphosphate  (CCO-CYTOSOL)
   Genes: (BP2811) or (BP1099) or (BP3246)
   Note: BIOCYC: R223-RXN
Subsystem: octane oxidation

1. ATP:L-glutamate 5-phosphotransferase, EC 2.7.2.11
   L-glutamate + ATP -> gamma-L-glutamyl 5-phosphate + ADP  (CCO-CYTOSOL)
   Genes: BP0746
   Note: BIOCYC: GLUTKIN-RXN
2. L-Glutamate-5-semialdehyde:NADP+ 5-oxidoreductase (phosphorylationg), EC 1.2.1.41
   gamma-L-glutamyl 5-phosphate + NADPH + H+ -> L-glutamate-5-semialdehyde + phosphate + NADP+  (CCO-CYTOSOL)
   Genes: BP2041
   Note: BIOCYC: GLUTSEMIALDEHYDROG-RXN
Subsystem: PROSYN-PWY, PWY-3341, ARGININE-SYN4-PWY, CITRULBIO-PWY

1. 3-methyl-branched fatty acyl-CoA ligase, EC 6.2.1.3
   a 3-methyl-branched 2,3,4-saturated fatty acid + ATP + CoA -> a 3-methyl-branched 2,3,4-saturated fatty acyl-CoA + AMP + diphosphate  (CCO-CYTOSOL)
   Genes: (BP2811) or (BP1099) or (BP3246)
   Note: BIOCYC: RXN66-469
2. RXN66-472, EC 1.2.1.3
   a 2-methyl branched 2,3,4-saturated fatty aldehyde + NAD+ + H2O -> a 2-methyl branched 2,3,4-saturated fatty acid + NADH + 2 H+  (CCO-CYTOSOL)
   Genes: (BP2157) or (BP0360)
   Note: BIOCYC: RXN66-472
Subsystem: fatty acid alpha-oxidation II

1. 1-carboxyvinyl carboxyphosphonate phosphorylmutase, EC 2.7.8.23
   1-carboxyvinyl carboxyphosphonate <-> carboxyphosphinopyruvate  (CCO-CYTOSOL)
   Genes: BP0718
   Note: BIOCYC: RXN-10827
2. carboxyphosphonopyruvate carboxy-lyase, EC 2.7.8.23
   carboxyphosphinopyruvate + H+ <-> 3-(hydroxyphosphinoyl)pyruvate + CO2  (CCO-CYTOSOL)
   Genes: BP0718
   Note: BIOCYC: RXN-10828
Subsystem: phosphinothricin tripeptide biosynthesis

1. protein-Npi-phosphohistidine-sucrose phosphotransferase, EC 2.7.1.211
   an [HPr protein]-Npi-phospho-L-histidine [CCO-IN] + sucrose [CCO-OUT] -> an [HPr]-L-histidine [CCO-IN] + sucrose 6G-phosphate [CCO-IN]
   Note: BIOCYC: SUCROSEPHOSPHO-RXN
Subsystem: sucrose degradation I (sucrose phosphotransferase)

1. 5,10-Methylenetetrahydrofolate:dUMP C-methyltransferase, EC 2.1.1.45
   dUMP + a 5,10-methylenetetrahydrofolate <-> dTMP + a 7,8-dihydrofolate  (CCO-CYTOSOL)
   Genes: BP3154
   Note: BIOCYC: THYMIDYLATESYN-RXN
Subsystem: N10-formyl-tetrahydrofolate biosynthesis

1. HOMOSERDEHYDROG-RXN-HOMO-SER/NADP//L-ASPARTATE-SEMIALDEHYDE/NADPH/PROTON.53., EC 1.1.1.3
   L-aspartate-semialdehyde + NADPH + H+ -> L-homoserine + NADP+  (CCO-CYTOSOL)
   Genes: BP2784
   Note: BIOCYC: HOMOSERDEHYDROG-RXN
2. HOMOSERDEHYDROG-RXN-HOMO-SER/NAD//L-ASPARTATE-SEMIALDEHYDE/NADH/PROTON.51., EC 1.1.1.3
   L-aspartate-semialdehyde + NADH + H+ -> L-homoserine + NAD+  (CCO-CYTOSOL)
   Genes: BP2784
   Note: BIOCYC: HOMOSERDEHYDROG-RXN
Subsystem: HOMOSERSYN-PWY, THRESYN-PWY, PWY-3001

1. Phospholipase D, EC 3.1.4.4
   a phosphatidylcholine + H2O -> a 1,2-diacyl-sn-glycerol 3-phosphate + choline + H+  (CCO-CYTOSOL)
   Genes: BP3092
   Note: BIOCYC: PHOSCHOL-RXN
Subsystem: phospholipases

1. Endotoxin Synthesis (lauroyl transferase), EC 2.3.1.241
   alpha-Kdo-(2->4)-alpha-Kdo-(2->6)-lipid IVA + a dodecanoyl-[acp] <-> alpha-Kdo-(2->4)-alpha-Kdo-(2->6)-(lauroyl)-lipid IVA + a soluble [acyl-carrier protein]  (CCO-CYTOSOL)
   Genes: BP3072
   Note: BIOCYC: LAUROYLACYLTRAN-RXN
Subsystem: (Kdo)2-lipid A biosynthesis I

1. CTP:3-deoxy-D-manno-octulosonate cytidylyltransferase, EC 2.7.7.38
   3-deoxy-alpha-D-manno-2-octulosonate + CTP <-> CMP-3-deoxy-beta-D-manno-octulosonate + diphosphate  (CCO-CYTOSOL)
   Genes: BP2768
   Note: BIOCYC: CPM-KDOSYNTH-RXN
2. 2-Dehydro-3-deoxy-D-octonate-8-phosphate, EC 2.5.1.55
   D-arabinofuranose 5-phosphate + phosphoenolpyruvate + H2O <-> 3-deoxy-D-manno-octulosonate 8-phosphate + phosphate  (CCO-CYTOSOL)
   Genes: BP2388
   Note: BIOCYC: KDO-8PSYNTH-RXN
Subsystem: superpathway of (Kdo)2-lipid A biosynthesis

1. Superoxide:superoxide oxidoreductase, EC 1.15.1.1
   2 superoxide + 2 H+ -> hydrogen peroxide + oxygen  (CCO-CYTOSOL)
   Genes: (BP0193) or (BP2067) or (BP2761)
   Note: BIOCYC: SUPEROX-DISMUT-RXN
2. hydrogen-peroxide:hydrogen-peroxide oxidoreductase, EC 1.11.1.6, 1.11.1.21
   2 hydrogen peroxide -> oxygen + 2 H2O  (CCO-CYTOSOL)
   Genes: BP3852
   Note: BIOCYC: CATAL-RXN
Subsystem: DETOX1-PWY, DETOX1-PWY-1

1. RXN0-20, EC 2.5.1.-
   a [prolipoprotein]-L-cysteine + an L-1-phosphatidyl-sn-glycerol -> a [prolipoprotein]-S-diacylglyceryl-L-cysteine + sn-glycerol 1-phosphate + H+  (CCO-CYTOSOL)
   Genes: BP3044
   Note: BIOCYC: RXN0-20
Subsystem: lipoprotein posttranslational modification

1. RXN-14903, EC 1.5.5.2
   an electron-transfer quinone [CCO-CYTOSOL] + L-proline [CCO-IN] -> an electron-transfer quinol [CCO-CYTOSOL] + (S)-1-pyrroline-5-carboxylate [CCO-IN] + H+ [CCO-IN]
   Genes: BP2749
   Note: BIOCYC: RXN-14903
Subsystem: PROUT-PWY, CITRULBIO-PWY

1. RXN0-7008, EC 1.5.5.2
   L-proline [CCO-IN] + a ubiquinone [CCO-CYTOSOL] -> (S)-1-pyrroline-5-carboxylate [CCO-IN] + an ubiquinol [CCO-CYTOSOL] + H+ [CCO-IN]
   Genes: BP2749
   Note: BIOCYC: RXN0-7008
Subsystem: proline to cytochrome bo oxidase electron transfer

1. RXN-10, EC 6.3.4.5
   O-ureido-L-homoserine + L-aspartate + ATP -> canavaninosuccinate + AMP + diphosphate + H+  (CCO-CYTOSOL)
   Genes: BP3537
   Note: BIOCYC: RXN-10
2. RXN-22, EC 4.3.2.1
   canavaninosuccinate <-> L-canavanine + fumarate  (CCO-CYTOSOL)
   Genes: BP2702
   Note: BIOCYC: RXN-22
Subsystem: canavanine biosynthesis

1. RXN-14729, EC 2.7.1.203
   2-amino-2-deoxy-D-gluconate [CCO-OUT] + an [HPr protein]-Npi-phospho-L-histidine [CCO-IN] <-> 2-amino-2-deoxy-D-gluconate 6-phosphate [CCO-IN] + an [HPr]-L-histidine [CCO-IN]
   Note: BIOCYC: RXN-14729
Subsystem: D-glucosaminate degradation

1. Deamino-NAD+:ammonia ligase (AMP-forming), EC 6.3.1.5
   nicotinate adenine dinucleotide + ammonium + ATP -> AMP + diphosphate + NAD+ + H+  (CCO-CYTOSOL)
   Genes: BP2700
   Note: BIOCYC: NAD-SYNTH-NH3-RXN
Subsystem: aspartate superpathway

1. RXN-17155, EC 2.3.1.-
   quinoxaline-2-carboxyl adenylate + an aryl-carrier protein -> a quinoxaline-2-carboxyl-[aryl-carrier protein] + AMP + H+  (CCO-CYTOSOL)
   Genes: (BP2440) or (BP2991)
   Note: BIOCYC: RXN-17155
Subsystem: echinomycin and triostin A biosynthesis

1. 2,5-Diamino-6-hydroxy-4-(5-phosphoribosylamino)-pyrimidine, EC 3.5.4.26
   2,5-diamino-6-(5-phospho-D-ribosylamino)pyrimidin-4(3H)-one + H+ + H2O <-> 5-amino-6-(5-phospho-D-ribosylamino)uracil + ammonium  (CCO-CYTOSOL)
   Genes: BP2948
   Note: BIOCYC: RIBOFLAVINSYNDEAM-RXN
Subsystem: toxoflavin biosynthesis

1. cytochrome oxidase bd, EC 1.10.3.10
   2 an ubiquinol [CCO-CYTOSOL] + oxygen [CCO-IN] + 5 H+ [CCO-IN] -> 2 a ubiquinone [CCO-CYTOSOL] + 5 H+ [CCO-OUT] + 2 H2O [CCO-IN]
   Genes: (BP2728) or (BP2729) or (BP2730) or (BP2931) or (BP2932) or (BP2933)
   Note: BIOCYC: RXN0-5268
Subsystem: PWY0-1544, PWY0-1335, PWY0-1329

1. TRANS-RXN-161, EC 2.7.1.200
   galactitol [CCO-OUT] + an [HPr protein]-Npi-phospho-L-histidine [CCO-IN] -> galactitol 1-phosphate [CCO-IN] + an [HPr]-L-histidine [CCO-IN]
   Note: BIOCYC: TRANS-RXN-161
Subsystem: galactitol degradation

1. TRANS-RXN0-277.cp, EC 1.6.1.5
   NADP+ [CCO-IN] + NADH [CCO-IN] + H+ [CCO-OUT] -> NADPH [CCO-IN] + NAD+ [CCO-IN] + H+ [CCO-IN]
   Note: BIOCYC: TRANS-RXN0-277
2. ATP:NAD+ 2'-phosphotransferase, EC 2.7.1.23
   ATP + NAD+ -> ADP + NADP+ + H+  (CCO-CYTOSOL)
   Genes: BP2505
   Note: BIOCYC: NAD-KIN-RXN
Subsystem: NADPHOS-DEPHOS-PWY-1, NADPHOS-DEPHOS-PWY

1. RXN-16629, EC 2.3.1.41, 2.3.1.179
   an oleoyl-[acp] + a malonyl-[acp] + H+ -> an (11Z)-3-oxo-icos-11-enoyl-[acp] + a soluble [acyl-carrier protein] + CO2  (CCO-CYTOSOL)
   Genes: (BP2439) or (BP2443)
   Note: BIOCYC: RXN-16629
2. RXN-16630, EC 1.1.1.100
   an (11Z)-3-oxo-icos-11-enoyl-[acp] + NADPH + H+ -> a (3R,11Z)-3-hydroxy-icos-11-enoyl-[acp] + NADP+  (CCO-CYTOSOL)
   Genes: (BP2094) or (BP0466) or (BP1128) or (BP1150) or (BP1672) or (BP1785) or (BP2441) or (BP2554)
   Note: BIOCYC: RXN-16630
Subsystem: gondoate biosynthesis (anaerobic)

1. RXN0-2141, EC 2.3.1.41, 2.3.1.179
   a (3Z)-dec-3-enoyl-[acp] + a malonyl-[acp] + H+ <-> a (5Z)-3-oxododec-5-enoyl-[acp] + a soluble [acyl-carrier protein] + CO2  (CCO-CYTOSOL)
   Genes: (BP2439) or (BP2443)
   Note: BIOCYC: RXN0-2141
2. RXN0-2142, EC 1.1.1.100
   a (5Z)-3-oxododec-5-enoyl-[acp] + NADPH + H+ -> a (3R,5Z)-3-hydroxydodec-5-enoyl-[acp] + NADP+  (CCO-CYTOSOL)
   Genes: (BP2094) or (BP0466) or (BP1128) or (BP1150) or (BP1672) or (BP1785) or (BP2441) or (BP2554)
   Note: BIOCYC: RXN0-2142
Subsystem: superpathway of unsaturated fatty acids biosynthesis (E. coli)

1. L-Tryptophan:2-oxoglutarate aminotransferase, EC 2.6.1.27
   L-tryptophan + 2-oxoglutarate <-> (indol-3-yl)pyruvate + L-glutamate  (CCO-CYTOSOL)
   Genes: (BP1795) or (BP2858)
   Note: BIOCYC: TRYPTOPHAN-AMINOTRANSFERASE-RXN
Subsystem: L-tryptophan degradation VIII (to tryptophol)

1. 3-oxo-petroslinoyl-[acyl-carrier protein] reductase, EC 1.1.1.100
   a (6Z)-3-oxooctadec-6-enoyl-[acp] + NADPH + H+ -> a (3R,6Z)-3-hydroxyoctadec-6-enoyl-[acp] + NADP+  (CCO-CYTOSOL)
   Genes: (BP3246) or (BP2554) or (BP2441) or (BP1785) or (BP1672) or (BP1150) or (BP1128) or (BP0624) or (BP0466) or (BP0859) or (BP2094)
   Note: BIOCYC: RXN-9552
2. 3-hydroxypetroselinoyl-[acyl-carrier protein] dehydratase, EC 4.2.1.-
   a (3R,6Z)-3-hydroxyoctadec-6-enoyl-[acp] <-> a (2E,6Z)-octadecadienoyl-[acp] + H2O  (CCO-CYTOSOL)
   Genes: (BP3246) or (BP0624)
   Note: BIOCYC: RXN-9553
Subsystem: petroselinate biosynthesis

1. 3-oxo-cis-vaccenoyl-[acyl-carrier protein] reductase, EC 1.1.1.100
   an (11Z)-3-oxooctadec-11-enoyl-[acp] + NADPH + H+ -> a (3R,11Z)-3-hydroxyoctadec-11-enoyl-[acp] + NADP+  (CCO-CYTOSOL)
   Genes: (BP3246) or (BP2554) or (BP2441) or (BP1785) or (BP1672) or (BP1150) or (BP1128) or (BP0624) or (BP0466) or (BP0859) or (BP2094)
   Note: BIOCYC: RXN-9556
2. 3-hydroxy-cis-vaccenoyl-[acyl-carrier protein] dehydratase, EC 4.2.1.59
   a (3R,11Z)-3-hydroxyoctadec-11-enoyl-[acp] <-> a (2E,11Z)-octadeca-2,11-dienoyl-[acp] + H2O  (CCO-CYTOSOL)
   Genes: (BP3246) or (BP0624)
   Note: BIOCYC: RXN-9557
Subsystem: cis-vaccenate biosynthesis

1. RXN-18840, EC 3.1.2.20
   D-firefly luciferyl-CoA + H2O -> D-firefly luciferin + CoA + H+  (CCO-CYTOSOL)
   Genes: (BP1733) or (BP2807)
   Note: BIOCYC: RXN-18840
Subsystem: firefly bioluminescence

1. L-ascorbate transport via PEP:Pyr PTS, EC 2.7.1.194
   L-ascorbate [CCO-OUT] + an [HPr protein]-Npi-phospho-L-histidine [CCO-IN] <-> L-ascorbate 6-phosphate [CCO-IN] + an [HPr]-L-histidine [CCO-IN]
   Note: BIOCYC: RXN0-2461
Subsystem: L-ascorbate degradation I (bacterial, anaerobic)

1. rxn11717, EC 3.1.2.2
   dihomo gamma-linolenoyl-CoA + H2O -> di-homo-gamma-linolenate + CoA + H+  (CCO-CYTOSOL)
   Genes: (BP1733) or (BP2807)
   Note: BIOCYC: RXN-13435
Subsystem: Biosynthesis of unsaturated fatty acids

1. RXN0-5390, EC 3.1.2.-
   (3E,5Z)-tetradeca-3,5-dienoyl-CoA + H2O -> (3E,5Z)-tetradecadienoate + CoA + H+  (CCO-CYTOSOL)
   Genes: (BP1733) or (BP2807)
   Note: BIOCYC: RXN0-5390
Subsystem: oleate beta-oxidation (thioesterase-dependent, yeast)

1. Decanoyl-CoA:acetyl-CoA C-acyltransferase, EC 2.3.1.16
   decanoyl-CoA + acetyl-CoA <-> 3-oxododecanoyl-CoA + CoA  (CCO-CYTOSOL)
   Genes: BP2759
   Note: BIOCYC: RXN-14274
2. Hexanoyl-CoA:acetyl-CoA C-acyltransferase, EC 2.3.1.16
   hexanoyl-CoA + acetyl-CoA <-> 3-oxooctanoyl-CoA + CoA  (CCO-CYTOSOL)
   Genes: BP2759
   Note: BIOCYC: RXN-14277
Subsystem: Fatty acid elongation

1. RXN-14803, EC 2.3.1.16
   (5E)-3-oxo-dodec-5-enoyl-CoA + CoA <-> (3E)-dec-3-enoyl-CoA + acetyl-CoA  (CCO-CYTOSOL)
   Genes: BP2759
   Note: BIOCYC: RXN-14803
2. RXN-14799, EC 2.3.1.16
   5-cis, 7-trans-3-oxo-tetradecadienoyl-CoA + CoA <-> (3Z,5E)-dodeca-3,5-dienoyl-CoA + acetyl-CoA  (CCO-CYTOSOL)
   Genes: BP2759
   Note: BIOCYC: RXN-14799
Subsystem: 9-cis, 11-trans-octadecadienoyl-CoA degradation (isomerase-dependent, yeast)

1. Pyrophosphate phosphohydrolase, EC 3.6.1.1
   diphosphate + H2O -> 2 phosphate + H+  (CCO-CYTOSOL)
   Genes: BP2533
   Note: BIOCYC: INORGPYROPHOSPHAT-RXN
Subsystem: (aminomethyl)phosphonate degradation

1. Acetate:CoA ligase (ADP-forming), EC 6.2.1.13
   acetate + ATP + CoA <-> acetyl-CoA + phosphate + ADP  (CCO-CYTOSOL)
   Genes: BP0661
   Note: BIOCYC: ACETATE--COA-LIGASE-ADP-FORMING-RXN
Subsystem: PWY-5535, PWY-7401

1. RXN-14774, EC 2.3.1.16
   6-cis, 3-oxo-tridecenoyl-CoA + CoA <-> 4-cis-undecenoyl-CoA + acetyl-CoA  (CCO-CYTOSOL)
   Genes: BP2759
   Note: BIOCYC: RXN-14774
Subsystem: 10-cis-heptadecenoyl-CoA degradation (yeast)

1. Propanoate:CoA ligase (ADP-forming), EC 6.2.1.13
   propanoate + ATP + CoA <-> propanoyl-CoA + phosphate + ADP  (CCO-CYTOSOL)
   Genes: BP0661
   Note: BIOCYC: PROPANOATECOA-LIGASE-RXN
Subsystem: Propanoate metabolism

1. Sarcosine:oxygen oxidoreductase (demethylating), EC 1.5.3.1
   sarcosine + oxygen + H2O -> formaldehyde + glycine + hydrogen peroxide  (CCO-CYTOSOL)
   Genes: (BP2515) or (BP2516) or (BP2517) or (BP2518)
   Note: BIOCYC: SARCOX-RXN
Subsystem: creatinine degradation I

1. (R)-Lactate:NAD+ oxidoreductase, EC 1.1.1.28
   NADH + pyruvate + H+ -> (R)-lactate + NAD+  (CCO-CYTOSOL)
   Genes: BP0651
   Note: BIOCYC: DLACTDEHYDROGNAD-RXN
Subsystem: L-alanine degradation II (to D-lactate)

1. RXN-14793, EC 2.3.1.16
   4-trans-3-oxo-undecenoyl-CoA + CoA <-> 2-trans-nonenoyl-CoA + acetyl-CoA  (CCO-CYTOSOL)
   Genes: BP2759
   Note: BIOCYC: RXN-14793
Subsystem: 10-trans-heptadecenoyl-CoA degradation (MFE-dependent, yeast)

1. RXN-11246, EC 2.3.1.16
   4-hydroxybenzoyl-CoA + acetyl-CoA <-> 4-hydroxybenzoyl-acetyl-CoA + CoA  (CCO-CYTOSOL)
   Genes: BP2759
   Note: BIOCYC: RXN-11246
Subsystem: 4-ethylphenol degradation (anaerobic)

1. RXN-14788, EC 2.3.1.16
   6-trans-3-oxo-tridecenoyl-CoA + CoA <-> 4-trans-undecenoyl-CoA + acetyl-CoA  (CCO-CYTOSOL)
   Genes: BP2759
   Note: BIOCYC: RXN-14788
Subsystem: 10-trans-heptadecenoyl-CoA degradation (reductase-dependent, yeast)

1. NADP-thioredoxin reductase, EC 1.8.1.9
   an oxidized thioredoxin + NADPH + H+ -> a reduced thioredoxin + NADP+  (CCO-CYTOSOL)
   Genes: BP2474
   Note: BIOCYC: THIOREDOXIN-REDUCT-NADPH-RXN
Subsystem: thioredoxin pathway

1. RXN0-2161, EC 6.1.1.11
   a tRNAsec + L-serine + ATP -> an L-seryl-[tRNAsec] + AMP + diphosphate  (CCO-CYTOSOL)
   Genes: BP2470
   Note: BIOCYC: RXN0-2161
Subsystem: L-selenocysteine biosynthesis II (archaea and eukaryotes)

1. Succinyl-CoA:acetyl-CoA C-acyltransferase, EC 2.3.1.174
   3-oxoadipyl-CoA + CoA -> succinyl-CoA + acetyl-CoA  (CCO-CYTOSOL)
   Genes: BP2759
   Note: BIOCYC: RXN-3641
2. 3-OXOADIPATE-COA-TRANSFERASE-RXN, EC 2.8.3.6
   3-oxoadipate + succinyl-CoA -> 3-oxoadipyl-CoA + succinate  (CCO-CYTOSOL)
   Genes: (BP0221) or (BP0222) or (BP1788) or (BP1789)
   Note: BIOCYC: 3-OXOADIPATE-COA-TRANSFERASE-RXN
Subsystem: 3-oxoadipate degradation

1. RXN-17809, EC 4.6.1.17
   (8S)-3',8-cyclo-7,8-dihydroguanosine 5'-triphosphate <-> cyclic pyranopterin phosphate + diphosphate  (CCO-CYTOSOL)
   Genes: BP2706
   Note: BIOCYC: RXN-17809
Subsystem: molybdenum cofactor biosynthesis

1. (6R)-6beta-hydroxy-1,4,5,6-tetrahydronicotinamide-adenine-dinucleotide-phosphate 6-epimerase, EC 5.1.99.6
   (R)-NADPHX -> (S)-NADPHX  (CCO-CYTOSOL)
   Genes: BP2686
   Note: BIOCYC: RXN-13142
Subsystem: NADPH repair (prokaryotes)

1. phenylacetyl-CoA 1,2-epoxidase, EC 1.14.13.149
   phenylacetyl-CoA + NADPH + H+ + oxygen -> 2-(1,2-epoxy-1,2-dihydrophenyl)acetyl-CoA + NADP+ + H2O  (CCO-CYTOSOL)
   Genes: BP2684
   Note: BIOCYC: RXN0-2042
2. 1,2-epoxyphenylacetyl-CoA isomerase (misleading), EC 5.3.3.18
   2-(1,2-epoxy-1,2-dihydrophenyl)acetyl-CoA <-> 2-oxepin-2(3H)-ylideneacetyl-CoA  (CCO-CYTOSOL)
   Genes: BP2677
   Note: BIOCYC: RXN0-6510
Subsystem: superpathway of phenylethylamine degradation

1. L-Ornithine:2-oxo-acid aminotransferase, EC 2.6.1.13
   L-ornithine + 2-oxoglutarate <-> L-glutamate-5-semialdehyde + L-glutamate  (CCO-CYTOSOL)
   Genes: BP0539
   Note: BIOCYC: ORNITHINE-GLU-AMINOTRANSFERASE-RXN
Subsystem: ARG-PRO-PWY, ARGASEDEG-PWY, PWY-3341, ARGININE-SYN4-PWY, CITRULBIO-PWY

1. L-Arginine amidinohydrolase, EC 3.5.3.1
   L-arginine + H2O -> L-ornithine + urea  (CCO-CYTOSOL)
   Genes: (BP1531) or (BP0538)
   Note: BIOCYC: ARGINASE-RXN
Subsystem: ARG-PRO-PWY, ARGASEDEG-PWY, ARG-GLU-PWY, CITRULBIO-PWY, PWY-4984

1. RXN-34, EC 3.5.3.1
   L-canavanine + H2O <-> L-canaline + urea + H+  (CCO-CYTOSOL)
   Genes: (BP1531) or (BP0538)
   Note: BIOCYC: RXN-34
Subsystem: canavanine degradation

1. Glycocholate amidohydrolase, EC 3.5.1.24
   glycocholate + H2O <-> cholate + glycine  (CCO-CYTOSOL)
   Genes: BP0474
   Note: BIOCYC: CHOLOYLGLYCINE-HYDROLASE-RXN
Subsystem: glycocholate metabolism (bacteria)

1. RXN-17388, EC 3.5.1.24
   glycochenodeoxycholate + H2O <-> chenodeoxycholate + glycine  (CCO-CYTOSOL)
   Genes: BP0474
   Note: BIOCYC: RXN-17388
Subsystem: bile acids degradation

1. 3-Methylcrotonoyl-CoA:carbon-dioxide ligase (ADP-forming), EC 6.4.1.4
   3-methylcrotonyl-CoA + hydrogencarbonate + ATP -> 3-methylglutaconyl-CoA + phosphate + ADP + H+  (CCO-CYTOSOL)
   Genes: (BP0448) or (BP0449)
   Note: BIOCYC: METHYLCROTONYL-COA-CARBOXYLASE-RXN
2. (S)-3-Hydroxy-3-methylglutaryl-CoA acetoacetate-lyase, EC 4.1.3.4
   (S)-3-hydroxy-3-methylglutaryl-CoA <-> acetoacetate + acetyl-CoA  (CCO-CYTOSOL)
   Genes: (BP3847) or (BP0556) or (BP3695)
   Note: BIOCYC: HYDROXYMETHYLGLUTARYL-COA-LYASE-RXN
Subsystem: L-leucine degradation I

1. RXN-18446, EC 6.2.1.1
   isovalerate + ATP + CoA -> isovaleryl-CoA + AMP + diphosphate  (CCO-CYTOSOL)
   Genes: (BP0661) or (BP0672) or (BP0778) or (BP1350) or (BP2409)
   Note: BIOCYC: RXN-18446
Subsystem: lupulone and humulone biosynthesis

1. Acetate:CoA ligase (AMP-forming), EC 6.2.1.1
   acetate + ATP + CoA -> AMP + acetyl-CoA + diphosphate  (CCO-CYTOSOL)
   Genes: (BP0661) or (BP0672) or (BP0778) or (BP1350) or (BP2409)
   Note: BIOCYC: ACETATE--COA-LIGASE-RXN
Subsystem: PWY0-1313, ACETATEUTIL-PWY, PWY66-21

1. Acetyl-CoA:acetyl-CoA C-acetyltransferase, EC 2.3.1.9
   2 acetyl-CoA <-> acetoacetyl-CoA + CoA  (CCO-CYTOSOL)
   Genes: (BP0332) or (BP0447)
   Note: BIOCYC: ACETYL-COA-ACETYLTRANSFER-RXN
Subsystem: PWY-7401, PWY1-3

1. RXN-18448, EC 6.2.1.1
   2-methylbutanoate + ATP + CoA -> 2-methylbutanoyl-CoA + AMP + diphosphate  (CCO-CYTOSOL)
   Genes: (BP0661) or (BP0672) or (BP0778) or (BP1350) or (BP2409)
   Note: BIOCYC: RXN-18448
Subsystem: L-isoleucine biosynthesis V

1. RXN-18447, EC 6.2.1.1
   isobutanoate + ATP + CoA -> isobutanoyl-CoA + AMP + diphosphate  (CCO-CYTOSOL)
   Genes: (BP0661) or (BP0672) or (BP0778) or (BP1350) or (BP2409)
   Note: BIOCYC: RXN-18447
Subsystem: colupulone and cohumulone biosynthesis

1. L-Threonine acetaldehyde-lyase, EC 4.1.2.5, 4.1.2.48
   L-threonine <-> glycine + acetaldehyde  (CCO-CYTOSOL)
   Genes: BP2407
   Note: BIOCYC: THREONINE-ALDOLASE-RXN
Subsystem: glycine biosynthesis IV

1. RXN-16750, EC 2.7.1.166
   alpha-Kdo8N-(2->6)-lipid IVA + ATP <-> 4-O-phospho-alpha-Kdo8N-(2->6)-lipid IVA + ADP + H+  (CCO-CYTOSOL)
   Genes: BP2349
   Note: BIOCYC: RXN-16750
Subsystem: Kdo8N transfer to lipid IVA

1. allantoate amidinohydrolase (decarboxylating), EC 3.5.3.9
   allantoate + 2 H+ + H2O <-> (S)-ureidoglycine + ammonium + CO2  (CCO-CYTOSOL)
   Genes: BP2301
   Note: BIOCYC: ALLANTOATE-DEIMINASE-RXN
Subsystem: allantoin degradation to glyoxylate II

1. N-Acetylputrescine acetylhydrolase, EC 3.5.1.62
   N-acetylputrescine + H2O <-> putrescine + acetate  (CCO-CYTOSOL)
   Genes: BP2300
   Note: BIOCYC: ACETYLPUTRESCINE-DEACETYLASE-RXN
2. Carbamoyl-phosphate:L-ornithine carbamoyltransferase, EC 2.1.3.3
   L-ornithine + carbamoyl phosphate <-> L-citrulline + phosphate + H+  (CCO-CYTOSOL)
   Genes: BP3538
   Note: BIOCYC: RXN-13482
Subsystem: Arginine and proline metabolism

1. RXN-12541
   2 Fe2+ + 2 oxygen -> 2 Fe3+ + 2 superoxide  (CCO-CYTOSOL)
   Note: BIOCYC: RXN-12541
Subsystem: ethylene biosynthesis III (microbes)

1. (S)-Lactate:NAD+ oxidoreductase, EC 1.1.1.27
   NADH + pyruvate + H+ -> NAD+ + (S)-lactate  (CCO-CYTOSOL)
   Genes: BP0379
   Note: BIOCYC: L-LACTATE-DEHYDROGENASE-RXN
Subsystem: pyruvate fermentation to lactate

1. RXN-11410
   dGTP + 2 hydroxyl radical -> 8-oxo-dGTP + H2O  (CCO-CYTOSOL)
   Note: BIOCYC: RXN-11410
2. RXN-11409
   GTP + 2 hydroxyl radical -> 8-oxo-GTP + H2O  (CCO-CYTOSOL)
   Note: BIOCYC: RXN-11409
Subsystem: oxidized GTP and dGTP detoxification

1. RXN-10015
   autoinducer 2 -> (2R,4S)-2-methyl-2,4-dihydroxydihydrofuran-3-one  (CCO-CYTOSOL)
   Note: BIOCYC: RXN-10015
2. RXN-10017
   (2R,4S)-2-methyl-2,4-dihydroxydihydrofuran-3-one + H2O -> (2R,4S)-2-methyl-2,3,3,4-tetrahydroxytetrahydrofuran  (CCO-CYTOSOL)
   Note: BIOCYC: RXN-10017
Subsystem: autoinducer AI-2 biosynthesis I

1. 2-Phosphonoacetaldehyde phosphonohydrolase, EC 3.11.1.1
   phosphonoacetaldehyde + H2O <-> acetaldehyde + phosphate + H+  (CCO-CYTOSOL)
   Genes: BP2275
   Note: BIOCYC: PHOSPHONOACETALDEHYDE-HYDROLASE-RXN
Subsystem: 2-aminoethylphosphonate degradation I

1. succinate dehydrogenase (irreversible), EC 1.3.5.1
   succinate [CCO-IN] + a ubiquinone [CCO-CYTOSOL] -> fumarate [CCO-IN] + an ubiquinol [CCO-CYTOSOL]
   Genes: (BP2361) or (BP2363) or (BP2360)
   Note: BIOCYC: SUCCINATE-DEHYDROGENASE-UBIQUINONE-RXN
Subsystem: PWY0-1329, PWY0-1353, PWY-3781

1. RXN-19022
   gamma-L-glutamyl 5-phosphate -> 5-oxo-L-proline + phosphate + H+  (CCO-CYTOSOL)
   Note: BIOCYC: RXN-19022
Subsystem: 5-oxo-L-proline metabolism

1. RXN-15348
   S-sulfanylglutathione + glutathione <-> hydrogen sulfide + glutathione disulfide  (CCO-CYTOSOL)
   Note: BIOCYC: RXN-15348
Subsystem: sulfide oxidation III (persulfide dioxygenase)

1. L-2,4-diaminobutyrate acetyltransferase, EC 2.3.1.178
   L-2,4-diaminobutanoate + acetyl-CoA <-> (2S)-4-acetamido-2-aminobutanoate + CoA + H+  (CCO-CYTOSOL)
   Genes: BP2215
   Note: BIOCYC: R102-RXN
Subsystem: ectoine biosynthesis

1. RXN-10016
   autoinducer 2 -> (2S,4S)-2-methyl-2,4-dihydroxydihydrofuran-3-one  (CCO-CYTOSOL)
   Note: BIOCYC: RXN-10016
2. RXN-10018
   (2S,4S)-2-methyl-2,4-dihydroxydihydrofuran-3-one + H2O -> (2S,4S)-2-methyl-2,3,3,4-tetrahydroxytetrahydrofuran  (CCO-CYTOSOL)
   Note: BIOCYC: RXN-10018
Subsystem: autoinducer AI-2 biosynthesis II (Vibrio)

1. rxn03012, EC 3.5.99.-
   (S)-2,3,4,5-tetrahydrodipicolinate + H+ + H2O <-> L-alpha-amino-epsilon-keto-pimelate  (CCO-CYTOSOL)
   Note: BIOCYC: RXN-4821
Subsystem: L-lysine biosynthesis III

1. Phenylpyruvate keto-enol-isomerase, EC 5.3.2.1
   keto-phenylpyruvate <-> enol-phenylpyruvate  (CCO-CYTOSOL)
   Note: BIOCYC: PHENYLPYRUVATE-TAUTOMERASE-RXN
Subsystem: Phenylalanine metabolism

1. (S)-lactaldehyde:NAD+ oxidoreductase, EC 1.2.1.22
   (S)-lactaldehyde + NAD+ + H2O <-> NADH + (S)-lactate + 2 H+  (CCO-CYTOSOL)
   Genes: (BP2157) or (BP0360)
   Note: BIOCYC: LACTALDDEHYDROG-RXN
Subsystem: superpathway of fucose and rhamnose degradation

1. 2-Aminoacrylate aminohydrolase
   2-aminoprop-2-enoate + H2O -> ammonium + pyruvate  (CCO-CYTOSOL)
   Note: BIOCYC: RXN-8899
Subsystem: alliin metabolism

1. rxn02746
   3-hydroxy-cis,cis-muconate <-> 2-maleylacetate  (CCO-CYTOSOL)
   Note: BIOCYC: RXN-9922
Subsystem: Benzoate degradation

1. RXN-6081
   (S)-2-acetolactate + H+ + an oxidized electron acceptor -> diacetyl + CO2 + a reduced electron acceptor  (CCO-CYTOSOL)
   Note: BIOCYC: RXN-6081
Subsystem: superpathway of (R,R)-butanediol biosynthesis

1. carbamate hydro-lyase
   carbamate + 2 H+ -> ammonium + CO2  (CCO-CYTOSOL)
   Note: BIOCYC: RXN0-5222
Subsystem: L-arginine degradation V (arginine deiminase pathway)

1. S-(hydroxymethyl)glutathione synthase, EC 4.4.1.22
   S-(hydroxymethyl)glutathione <-> formaldehyde + glutathione  (CCO-CYTOSOL)
   Note: BIOCYC: RXN-2961
Subsystem: formaldehyde oxidation II (glutathione-dependent)

1. Coproporphyrinogen:oxygen oxidoreductase(decarboxylating), EC 1.3.3.3
   coproporphyrinogen III + 2 H+ + oxygen -> protoporphyrinogen IX + 2 CO2 + 2 H2O  (CCO-CYTOSOL)
   Genes: BP2310
   Note: BIOCYC: RXN0-1461
Subsystem: superpathay of heme b biosynthesis from glutamate

1. RXN-14812
   keto-D-fructose 6-phosphate <-> beta-D-fructofuranose 6-phosphate  (CCO-CYTOSOL)
   Note: BIOCYC: RXN-14812
Subsystem: lincomycin A biosynthesis

1. 6-CARBOXYHEXANOATE--COA-LIGASE-RXN, EC 6.2.1.14
   pimelate + ATP + CoA -> pimeloyl-CoA + AMP + diphosphate  (CCO-CYTOSOL)
   Genes: BP1933
   Note: BIOCYC: 6-CARBOXYHEXANOATE--COA-LIGASE-RXN
2. 7KAPSYN-RXN, EC 2.3.1.47
   pimeloyl-CoA + L-alanine + H+ -> 8-amino-7-oxononanoate + CO2 + CoA  (CCO-CYTOSOL)
   Genes: BP2164
   Note: BIOCYC: 7KAPSYN-RXN
Subsystem: 8-amino-7-oxononanoate biosynthesis III

1. RXN-10851
   2 S-sulfanylglutathione + a reduced electron acceptor <-> bisorganyltrisulfane + hydrogen sulfide + an oxidized electron acceptor  (CCO-CYTOSOL)
   Note: BIOCYC: RXN-10851
Subsystem: superpathway of sulfide oxidation (Acidithiobacillus ferrooxidans)

1. tartrate dehydrogenase, EC 1.1.1.93
   L-tartrate + NAD+ <-> 2-hydroxy-3-oxosuccinate + NADH + H+  (CCO-CYTOSOL)
   Genes: BP2291
   Note: BIOCYC: TARTRATE-DEHYDROGENASE-RXN
2. meso-Tartaric acid:NAD+ oxidoreductase, EC 1.1.1.93
   meso-tartrate + NAD+ <-> 2-hydroxy-3-oxosuccinate + NADH + H+  (CCO-CYTOSOL)
   Genes: BP2291
   Note: BIOCYC: RXN-8643
Subsystem: Glyoxylate and dicarboxylate metabolism

1. 2-Methyl-4-amino-5-hydroxymethylpyrimidine-diphosphate:4-methyl-5-, EC 2.5.1.3
   4-methyl-5-(2-phosphooxyethyl)thiazole + 4-amino-2-methyl-5-(diphosphomethyl)pyrimidine + H+ -> thiamine phosphate + diphosphate  (CCO-CYTOSOL)
   Genes: BP0316
   Note: BIOCYC: THI-P-SYN-RXN
Subsystem: thiamine salvage II

1. 2-methyl-4-amino-5-hydroxymethylpyrimidine-diphosphate:2-(2-carboxy-4-methylthiazol-5-yl)ethyl phosphate 2-methyl-4-aminopyrimidine-5-methenyltransferase, EC 2.5.1.3
   2-(2-carboxy-4-methylthiazol-5-yl)ethyl phosphate + 4-amino-2-methyl-5-(diphosphomethyl)pyrimidine + 2 H+ -> thiamine phosphate + diphosphate + CO2  (CCO-CYTOSOL)
   Genes: BP0316
   Note: BIOCYC: RXN-12610
Subsystem: thiamine diphosphate biosynthesis II (Bacillus)

1. L-Alanine racemase, EC 5.1.1.1
   L-alanine <-> D-alanine  (CCO-CYTOSOL)
   Genes: (BP1221) or (BP2228)
   Note: BIOCYC: ALARACECAT-RXN
Subsystem: L-alanine degradation I

1. thiamin phosphate synthase, EC 2.5.1.3
   4-amino-2-methyl-5-(diphosphomethyl)pyrimidine + 2-[(2R,5Z)-2-carboxy-4-methylthiazol-5(2H)-ylidene]ethyl phosphate + 2 H+ -> thiamine phosphate + diphosphate + CO2  (CCO-CYTOSOL)
   Genes: BP0316
   Note: BIOCYC: RXN-12611
Subsystem: thiamine diphosphate biosynthesis I (E. coli)

1. RXN-15849
   D-arginine + an oxidized electron acceptor -> iminoarginine + a reduced electron acceptor  (CCO-CYTOSOL)
   Genes: (BP1818) or (BP2210)
   Note: BIOCYC: RXN-15849
2. RXN-15850
   iminoarginine + H2O -> 5-guanidino-2-oxopentanoate + ammonium  (CCO-CYTOSOL)
   Note: BIOCYC: RXN-15850
Subsystem: D-arginine degradation

1. Malonyl-CoA carboxy-lyase, EC 4.1.1.9
   malonyl-CoA + H+ -> acetyl-CoA + CO2  (CCO-CYTOSOL)
   Genes: BP2062
   Note: BIOCYC: MALONYL-COA-DECARBOXYLASE-RXN
Subsystem: beta-Alanine metabolism

1. Uridine 5'-monophosphate phosphohydrolase, EC 3.1.3.5
   UMP + H2O -> uridine + phosphate  (CCO-CYTOSOL)
   Genes: (BP0294) or (BP1719)
   Note: BIOCYC: RXN-14025
2. Cytidine-5'-monophosphate phosphohydrolase, EC 3.1.3.5, 3.1.3.91
   CMP + H2O -> cytidine + phosphate  (CCO-CYTOSOL)
   Genes: (BP0294) or (BP1719)
   Note: BIOCYC: RXN-14026
Subsystem: UTP and CTP dephosphorylation I

1. Adenosine 5'-monophosphate phosphohydrolase, EC 3.1.3.5
   AMP + H2O -> adenosine + phosphate  (CCO-CYTOSOL)
   Genes: (BP0294) or (BP1719)
   Note: BIOCYC: AMP-DEPHOSPHORYLATION-RXN
Subsystem: purine nucleotides degradation II (aerobic)

1. NADH dehydrogenase (ubiquinone-8 ), EC 1.6.5.9
   NADH [CCO-IN] + a ubiquinone [CCO-CYTOSOL] + H+ [CCO-IN] -> NAD+ [CCO-IN] + an ubiquinol [CCO-CYTOSOL]
   Genes: BP2283
   Note: BIOCYC: RXN0-5330
Subsystem: superpathway NAD/NADP-NADH/NADPH interconversion (yeast)

1. (E)-4-hydroxy-3-methylbut-2-en-1-yl-diphosphate:oxidized ferredoxin oxidoreductase, EC 1.17.7.1
   2 an oxidized ferredoxin [iron-sulfur] cluster + (E)-4-hydroxy-3-methylbut-2-en-1-yl diphosphate + H2O <-> 2-C-methyl-D-erythritol-2,4-cyclodiphosphate + 2 a reduced ferredoxin [iron-sulfur] cluster + H+  (CCO-CYTOSOL)
   Genes: BP2199
   Note: BIOCYC: RXN0-882
Subsystem: methylerythritol phosphate pathway II

1. Nicotinate D-ribonucleotide phosphohydrolase, EC 3.1.3.5
   beta-nicotinate D-ribonucleotide + H2O -> beta-D-ribosylnicotinate + phosphate  (CCO-CYTOSOL)
   Genes: (BP1719) or (BP0294)
   Note: BIOCYC: RXN-14227
Subsystem: Nicotinate and nicotinamide metabolism

1. 1.10.2.2-RXN
   2 an oxidized [NapC protein] [CCO-OUT] + an ubiquinol [CCO-CYTOSOL] -> 2 a reduced [NapC protein] [CCO-OUT] + a ubiquinone [CCO-CYTOSOL] + 2 H+ [CCO-OUT]
   Genes: BP0277
   Note: BIOCYC: RXN-18584
Subsystem: nitrate reduction X (dissimilatory, periplasmic)

1. menaquinol-cytochrome c reductase, EC 1.10.2.2
   a menaquinol [CCO-CYTOSOL] + 2 an oxidized c-type cytochrome [CCO-OUT] -> a menaquinone [CCO-CYTOSOL] + 2 a reduced c-type cytochrome [CCO-OUT] + 2 H+ [CCO-OUT]
   Genes: BP0277
   Note: BIOCYC: RXN-14107
2. menaquinol-cytochrome c reductase, EC 1.10.2.2
   2 an oxidized [NrfB protein] [CCO-OUT] + a menaquinol [CCO-CYTOSOL] -> 2 a reduced [NrfB protein] [CCO-OUT] + a menaquinone [CCO-CYTOSOL] + 2 H+ [CCO-OUT]
   Genes: BP0277
   Note: BIOCYC: RXN-18604
Subsystem: formate to nitrite electron transfer

1. RXN-14382
   an [L-cysteine desulfurase]-S-sulfanyl-L-cysteine + a [ThiI sulfur-carrier protein]-L-cysteine -> an [L-cysteine desulfurase]-L-cysteine + a [ThiI sulfur-carrier protein]-S-sulfanyl-L-cysteine  (CCO-CYTOSOL)
   Genes: BP1799
   Note: BIOCYC: RXN-14382
Subsystem: thiazole biosynthesis I (facultative anaerobic bacteria)

1. IscS
   an [L-cysteine desulfurase]-L-cysteine + L-cysteine -> an [L-cysteine desulfurase]-S-sulfanyl-L-cysteine + L-alanine  (CCO-CYTOSOL)
   Genes: BP1799
   Note: BIOCYC: RXN0-308
2. IscS, EC 2.8.1.7
   an unsulfurated + L-cysteine -> a sulfurated + L-alanine  (CCO-CYTOSOL)
   Genes: BP1799
   Note: BIOCYC: RXN-12588
Subsystem: L-alanine biosynthesis III

1. RXN-9787, EC 2.8.1.7
   a [ThiI sulfur-carrier protein]-L-cysteine + L-cysteine -> a [ThiI sulfur-carrier protein]-S-sulfanyl-L-cysteine + L-alanine  (CCO-CYTOSOL)
   Genes: BP1799
   Note: BIOCYC: RXN-9787
Subsystem: thiazole component of thiamine diphosphate biosynthesis I

1. RXN-15829, EC 1.10.2.2
   2 a reduced CycA1 cytochrome [CCO-OUT] + a ubiquinone [CCO-CYTOSOL] + 4 H+ [CCO-IN] -> 2 an oxidized CycA1 cytochrome [CCO-OUT] + an ubiquinol [CCO-CYTOSOL] + 2 H+ [CCO-OUT]
   Genes: BP0277
   Note: BIOCYC: RXN-15829
Subsystem: Fe(II) oxidation